A KEGG organism pathway
Organism: Rufibacter sp. DG15C (Prokaryotes > Bacteria > Bacteroidota > Rufibacter)
Derived from the reference map by orthology, which does not show that the pathway is active here.

Reactions
Catechol => 2-Hydroxymuconate semialdehyde. Catechol + Oxygen <=> 2-Hydroxymuconate semialdehyde (R00816, EC 1.13.11.2). Catalysed by catechol 2,3-dioxygenase: TH61_07550.
2-Hydroxymuconate semialdehyde => 2-Hydroxymuconate. 2-Hydroxymuconate semialdehyde + NAD+ + H2O <=> 2-Hydroxymuconate + NADH + H+ (R02762, EC 1.2.1.85). Catalysed by aminomuconate-semialdehyde/2-hydroxymuconate-6-semialdehyde dehydrogenase: TH61_07810.
4-Methylcatechol => 2-Hydroxy-5-methyl-cis,cis-muconic semialdehyde. 4-Methylcatechol + Oxygen <=> 2-Hydroxy-5-methyl-cis,cis-muconic semialdehyde (R05295, EC 1.13.11.2). Catalysed by catechol 2,3-dioxygenase: TH61_07550.
2-Hydroxy-5-methyl-cis,cis-muconic semialdehyde => 2-Hydroxy-5-methyl-cis,cis-muconate. 2-Hydroxy-5-methyl-cis,cis-muconic semialdehyde + NAD+ + H2O <=> 2-Hydroxy-5-methyl-cis,cis-muconate + NADH + H+ (R05353, EC 1.2.1.85). Catalysed by aminomuconate-semialdehyde/2-hydroxymuconate-6-semialdehyde dehydrogenase: TH61_07810.
2,3-Dihydroxytoluene => 2-Hydroxy-6-keto-2,4-heptadienoate. 2,3-Dihydroxytoluene + Oxygen <=> 2-Hydroxy-6-keto-2,4-heptadienoate (R04089, EC 1.13.11.2). Catalysed by catechol 2,3-dioxygenase: TH61_07550.
3-Vinylcatechol => 2-Hydroxy-6-oxoocta-2,4,7-trienoate. 3-Vinylcatechol + Oxygen <=> 2-Hydroxy-6-oxoocta-2,4,7-trienoate (R05404, EC 1.13.11.2). Catalysed by catechol 2,3-dioxygenase: TH61_07550.

The pathway described above: Degradation of aromatic compounds - Rufibacter sp. DG15C
KEGG pathway rud01220
Class: Pathway map

Microorganisms are known to be capable of degrading diverse chemical substances including man-made chemicals in the environment that are mostly aromatic compounds. This diagram illustrates combination patterns of reaction modules for biodegradation of aromatic compounds, consisting of three main types of ring dihydroxylation modules, followed by meta- or ortho-cleavage modules, together with an optional preprocessing module for converting methyl group to carboxyl group on the aromatic ring.
